# Biosynthesis of vancomycin group antibiotics - Diaphorobacter sp. MNS-0
KEGG pathway dim01055
Organism: Diaphorobacter sp. MNS-0 (Prokaryotes > Bacteria > Betaproteobacteria > Diaphorobacter)
Derived from the reference map by orthology, which does not show that the pathway is active here.
Only part of this genome's gene assignments is listed here.
Class: Metabolism > Metabolism of terpenoids and polyketides

Reactions:
  dTDP-glucose => dTDP-4-oxo-6-deoxy-D-glucose. dTDP-glucose <=> dTDP-4-oxo-6-deoxy-D-glucose + H2O (R06513, EC 4.2.1.46). Catalysed by dTDP-glucose 4,6-dehydratase: rfbB (K2L43_02900).
